One subsystem of blankName (saracardoso/Metabolic_Models), a genome-scale metabolic model of Homo sapiens: 7 reactions and 18 genes.

reaction | equation | compartment | EC | gene rule | PMID
MAR01436 | acetoacetate + ATP + CoA => acetoacetyl-CoA + AMP + PPi | cytosol | 6.2.1.16 | AACS | 4073493 Closed in the default model.
MAR01434 | acetoacetyl-CoA + CoA => 2 acetyl-CoA | cytosol | 2.3.1.9 | ACAT2 | 10064897, 10806397, 1121274, 11330060, 15733928, 1679347, 16927236, 17236799, 1735445, 1979337, 3194209, 6131897, 6378901, 7911016, 8241273 Closed in the default model.
MAR03163 | butyryl-CoA + FAD => crotonyl-CoA + FADH2 | mitochondria | 1.3.99.3 | ACAD10 or ACADM or ACADS or ACAD8 or ACAD9 or ACADSB or ACAD11 | 13295225, 3597357 Closed in the default model.
MAR07709 | (R)-3-hydroxybutanoyl-CoA <=> crotonyl-CoA + H2O | mitochondria | 4.2.1.55 | ECHDC2 | -
MAR04461 | (R)-3-hydroxybutanoate + NAD+ <=> acetoacetate + H+ + NADH | mitochondria | 1.1.1.30 | BDH1 or BDH2 | 1639787, 3355176, 3705199, 475768, 719045, 7686368, 8608144, 8679568
MAR04604 | acetoacetyl-CoA + acetyl-CoA + H2O => CoA + H+ + HMG-CoA | peroxisome | 2.3.3.10 | HMGCS1 | 11087424, 11108725, 1358203, 7893153
MAR05351 | 2-hydroxybutyrate + NAD+ <=> 2-oxobutyrate + H+ + NADH | cytosol | 1.1.1.27 | LDHB or UEVLD or LDHC or LDHAL6A or LDHAL6B | -

Genes: ACAT2, AACS, ACAD10, ACADM, ACADS, ACAD8, ACAD9, ACADSB, ACAD11, BDH1, BDH2, HMGCS1, LDHB, UEVLD, LDHC, LDHAL6A, LDHAL6B, ECHDC2

Subsystem: Butanoate metabolism